Fatty acid metabolism in Acinetobacter baumannii strain 509173.8
Subsystem of iCN718 strain model 509173.8, a genome-scale metabolic model of Acinetobacter baumannii strain 509173.8. It holds 9 reactions and 15 genes.

1. TAM2
   Dodecanoyl-ACP + FADH2 + O2 <-> Acyl carrier protein + Beta hydroxy dodecanoic acid + FAD  (cytosol)
   Genes: ABAYE2014

2. TAM1
   Dodecanoyl-ACP + O2 + Rubredoxin reduced <-> Acyl carrier protein + Beta hydroxy dodecanoic acid + Rubredoxin oxidized  (cytosol)
   Genes: ABAYE2014

3. TAM3
   O2 + Rubredoxin reduced + Tetradecanoyl-ACP <-> Acyl carrier protein + Beta hydroxy tetradecanoic acid + Rubredoxin oxidized  (cytosol)
   Genes: ABAYE2014

4. TAM4
   FADH2 + O2 + Tetradecanoyl-ACP <-> Acyl carrier protein + Beta hydroxy tetradecanoic acid + FAD  (cytosol)
   Genes: ABAYE2014

5. Rubredoxin oxidoreductase (RDXR)
   NADH + 2 Rubredoxin oxidized <-> H+ + NAD+ + 2 Rubredoxin reduced  (cytosol)
   Genes: (ABAYE1067 or ABAYE2799) or ABAYE2843

6. TAM5
   Alkane + O2 + Rubredoxin reduced <-> Primary alcohol + Rubredoxin oxidized  (cytosol)
   Genes: ABAYE2014

7. ALCDHYD
   NAD+ + Primary alcohol <-> Aldehyde + NADH  (cytosol)
   Genes: ABAYE0763 or ABAYE1463 or ABAYE1522 or ABAYE1861 or p2ABAYE0004 or p3ABAYE0020 or p3ABAYE0024

8. ALDDHYD
   Aldehyde + NAD+ <-> 0.041 Beta hydroxy dodecanoic acid + 0.015 Decanoic acid + 0.048 Dodecanoic acid + 0.017 Heptadecanoic acid + 0.016 Heptadecenoic acid + 0.281 Hexadecanoic acid + 0.192 Hexadecenoic acid + NADH + 0.008 Octadecanoic acid + 0.375 Octadecenoic acid + 0.003 Pentadecanoic acid + 0.003 Tetradecanoic acid  (cytosol)
   Genes: ABAYE1028 or ABAYE1460 or ABAYE2333 or ABAYE2837

9. FDR
   NADPH + Rubredoxin oxidized <-> H+ + NADP+ + Rubredoxin reduced  (cytosol)
   Genes: ABAYE2843

Genes: ABAYE1067, ABAYE2799, ABAYE2843, ABAYE2014, ABAYE0763, ABAYE1463, ABAYE1522, ABAYE1861, p2ABAYE0004, p3ABAYE0020, p3ABAYE0024, ABAYE1028, ABAYE1460, ABAYE2333, ABAYE2837